One subsystem of Path2Models BMID000000141950, a genome-scale metabolic model of Campylobacter jejuni (strain RM1221): 15 reactions and 24 genes.
The model assigns no subsystems; reactions are grouped by the KEGG pathway of their KEGG reaction, so a group may be only a fragment of its pathway. Arrows are two-way because the pipeline did not curate directions.

reaction | equation | compartment | EC | gene rule | PMID
ATP:L-aspartate 4-phosphotransferase | ATP + L-aspartate(1-) <=> 4-phosphonato-L-aspartic acid(2-) + ADP | intracellular | 2.7.2.4 | CJE0685 or MetaCyc_GJC0_702_MONOMER | -
L-Aspartate-4-semialdehyde:NADP+ oxidoreductase (phosphorylating) | H(+) + 4-phosphonato-L-aspartic acid(2-) + NADPH <=> L-aspartate 4-semialdehyde + NADP(+) + phosphate | intracellular | 1.2.1.11 | CJE1167 or MetaCyc_GJC0_1194_MONOMER | -
L-Homoserine:NAD+ oxidoreductase | H(+) + NADH(2-) + L-aspartate 4-semialdehyde <=> L-homoserine zwitterion + NAD(+) | intracellular | 1.1.1.3 | CJE0145 | -
L-homoserine:NADP+ oxidoreductase | H(+) + L-aspartate 4-semialdehyde + NADPH <=> L-homoserine zwitterion + NADP(+) | intracellular | 1.1.1.3 | CJE0145 or MetaCyc_GJC0_149_MONOMER | -
2,3,4,5-Tetrahydrodipicolinate:NADP+ oxidoreductase | H(+) + NADPH + (S)-2,3-dihydrodipicolinate <=> (S)-2,3,4,5-tetrahydrodipicolinate(2-) + NADP(+) | intracellular | 1.3.1.26 | CJE0190 | -
2,3,4,5-Tetrahydrodipicolinate:NAD+ oxidoreductase | H(+) + NADH(2-) + (S)-2,3-dihydrodipicolinate <=> (S)-2,3,4,5-tetrahydrodipicolinate(2-) + NAD(+) | intracellular | 1.3.1.26 | CJE0190 | -
N6-(L-1,3-Dicarboxypropyl)-L-lysine:NAD+ oxidoreductase (L-lysine-forming) | H2O + L-saccharopine + NAD(+) <=> H(+) + NADH(2-) + 2-oxoglutarate + L-lysinium(1+) | intracellular | 1.5.1.7 | CJE0165 or MetaCyc_GJC0_170_MONOMER | -
meso-2,6-diaminoheptanedioate carboxy-lyase (L-lysine-forming) | H(+) + meso-2,6-diaminopimelic acid dizwitterion <=> CO(2) + L-lysinium(1+) | intracellular | 4.1.1.20 | CJE0359 or MetaCyc_GJC0_364_MONOMER | -
Succinyl-CoA:2,3,4,5-tetrahydropyridine-2,6-dicarboxylate N-succinyltransferase | H2O + (S)-2,3,4,5-tetrahydrodipicolinate(2-) + succinyl-CoA(5-) <=> CoA + L-2-succinylamino-6-oxoheptanedioate(3-) | intracellular | 2.3.1.117 | CJE1777 | -
R04336 | H(+) + H2O + (S)-2,3,4,5-tetrahydrodipicolinate(2-) <=> (S)-2-amino-6-oxopimelate | intracellular | 3.5.99.- | - | -
L-aspartate-4-semialdehyde hydro-lyase [adding pyruvate and cyclizing; (2S,4S)-4-hydroxy-2,3,4,5-tetrahydrodipicolinate-forming] | pyruvate + L-aspartate 4-semialdehyde <=> H(+) + H2O + (4S)-4-hydroxy-2,3,4,5-tetrahydro-(2S)-dipicolinate | intracellular | 4.3.3.-, 4.3.3.7 | CJE0532 or CJE0897 or CJE1646 or MetaCyc_GJC0_547_MONOMER or MetaCyc_GJC0_917_MONOMER | -
UDP-N-acetylmuramoyl-L-alanyl-D-glutamyl-meso-2,6-diaminoheptanedioate:D-alanyl-D-alanine ligase(ADP-forming) | H(+) + UDP-N-acetylmuramoyl-L-alanyl-D-glutamyl-6-carboxy-L-lysyl-D-alanyl-D-alanine + ADP + phosphate <=> UDP-N-acetylmuramoyl-L-alanyl-D-gamma-glutamyl-meso-2,6-diaminoheptanedioate(4-) + ATP + D-alanyl-D-alanine | intracellular | 6.3.2.10, 6.3.2.15 | CJE0886 | -
UDP-N-acetylmuramoyl-L-alanyl-D-glutamate:(L)-meso-2,6-diaminoheptanedioate gamma-ligase (ADP-forming) | H(+) + UDP-N-acetylmuramoyl-L-alanyl-D-gamma-glutamyl-meso-2,6-diaminoheptanedioate(4-) + ADP + phosphate <=> ATP + meso-2,6-diaminopimelic acid dizwitterion + UDP-N-acetylmuramoyl-L-alanyl-D-glutamate(4-) | intracellular | 6.3.2.13 | CJE1813 or MetaCyc_GJC0_1847_MONOMER | -
LL-2,6-Diaminoheptanedioate 2-epimerase | (2S,6S)-2,6-diaminopimelic acid dizwitterion <=> meso-2,6-diaminopimelic acid dizwitterion | intracellular | 5.1.1.7 | CJE1702 or MetaCyc_GJC0_1732_MONOMER | -
N-Succinyl-LL-2,6-diaminoheptanedioate amidohydrolase | succinate(2-) + (2S,6S)-2,6-diaminopimelic acid dizwitterion <=> N-(3-carboxylatopropionyl)-LL-2,6-diaminopimelate(2-) + H2O | intracellular | 3.5.1.18 | CJE1192 or MetaCyc_GJC0_1219_MONOMER | -

Subsystem: Lysine biosynthesis